Pathway: Amino sugar and nucleotide sugar metabolism - Klebsiella pneumoniae subsp. pneumoniae KPNIH24
KEGG pathway kph00520
Organism: Klebsiella pneumoniae subsp. pneumoniae KPNIH24 (Prokaryotes > Bacteria > Enterobacteria > Klebsiella)
Derived from the reference map by orthology, which does not show that the pathway is active here.
Class: Metabolism > Glycan biosynthesis and metabolism

## UDP-MurNAc biosynthesis, Fru-6P => UDP-MurNAc (module M00995, complete in this genome)
1. D-Fructose 6-phosphate => D-Glucosamine 6-phosphate. L-Glutamine + D-Fructose 6-phosphate <=> L-Glutamate + D-Glucosamine 6-phosphate (R00768, EC 2.6.1.16). Catalysed by glutamine---fructose-6-phosphate transaminase (isomerizing): KPNIH24_26350.
2. D-Glucosamine 6-phosphate <=> alpha-D-Glucosamine 1-phosphate. alpha-D-Glucosamine 1-phosphate <=> D-Glucosamine 6-phosphate (R02060, EC 5.4.2.10). Catalysed by phosphoglucosamine mutase: glmM (KPNIH24_05285).
3. alpha-D-Glucosamine 1-phosphate => N-Acetyl-alpha-D-glucosamine 1-phosphate. Acetyl-CoA + alpha-D-Glucosamine 1-phosphate <=> CoA + N-Acetyl-alpha-D-glucosamine 1-phosphate (R05332, EC 2.3.1.157). Catalysed by bifunctional UDP-N-acetylglucosamine pyrophosphorylase / glucosamine-1-phosphate N-acetyltransferase: glmU (KPNIH24_26355).
4. N-Acetyl-alpha-D-glucosamine 1-phosphate => UDP-N-acetyl-alpha-D-glucosamine. UTP + N-Acetyl-alpha-D-glucosamine 1-phosphate <=> Diphosphate + UDP-N-acetyl-alpha-D-glucosamine (R00416, EC 2.7.7.23). Catalysed by bifunctional UDP-N-acetylglucosamine pyrophosphorylase / glucosamine-1-phosphate N-acetyltransferase: glmU.
5. UDP-N-acetyl-alpha-D-glucosamine => UDP-N-acetyl-3-(1-carboxyvinyl)-D-glucosamine. Phosphoenolpyruvate + UDP-N-acetyl-alpha-D-glucosamine <=> UDP-N-acetyl-3-(1-carboxyvinyl)-D-glucosamine + Orthophosphate (R00660, EC 2.5.1.7). Catalysed by UDP-N-acetylglucosamine 1-carboxyvinyltransferase: KPNIH24_05220.
6. UDP-N-acetyl-3-(1-carboxyvinyl)-D-glucosamine => UDP-N-acetylmuramate. UDP-N-acetylmuramate + NAD+ <=> UDP-N-acetyl-3-(1-carboxyvinyl)-D-glucosamine + NADH + H+ (R03191, EC 1.3.1.98). Catalysed by UDP-N-acetylmuramate dehydrogenase: murB (KPNIH24_01040). Alternatively: UDP-N-acetylmuramate + NADP+ <=> UDP-N-acetyl-3-(1-carboxyvinyl)-D-glucosamine + NADPH + H+ (R03192, EC 1.3.1.98). Catalysed by UDP-N-acetylmuramate dehydrogenase: murB.

## UDP-Glc biosynthesis, Glc => UDP-Glc (module M00549, complete in this genome)
1. alpha-D-Glucose => alpha-D-Glucose 6-phosphate. ATP + alpha-D-Glucose <=> ADP + alpha-D-Glucose 6-phosphate (R01786, EC 2.7.1.2). Catalysed by glucokinase: glk (KPNIH24_09635).
2. alpha-D-Glucose 6-phosphate <=> D-Glucose 1-phosphate. D-Glucose 1-phosphate <=> alpha-D-Glucose 6-phosphate (R00959, EC 5.4.2.2). Catalysed by phosphoglucomutase: KPNIH24_21065.
3. D-Glucose 1-phosphate <=> UDP-glucose. UTP + D-Glucose 1-phosphate <=> Diphosphate + UDP-glucose (R00289, EC 2.7.7.9). Catalysed by UTP--glucose-1-phosphate uridylyltransferase: KPNIH24_12510, KPNIH24_10745.

## UDP-Gal biosynthesis, Gal => UDP-Gal (module M00554, complete in this genome)
1. alpha-D-Galactose => alpha-D-Galactose 1-phosphate. ATP + alpha-D-Galactose <=> ADP + alpha-D-Galactose 1-phosphate (R01092, EC 2.7.1.6). Catalysed by galactokinase: KPNIH24_20795.
2. alpha-D-Galactose 1-phosphate <=> UDP-alpha-D-galactose. UDP-glucose + alpha-D-Galactose 1-phosphate <=> D-Glucose 1-phosphate + UDP-alpha-D-galactose (R00955, EC 2.7.7.12). Catalysed by UDPglucose--hexose-1-phosphate uridylyltransferase: KPNIH24_20790.

## UDP-GlcA/GalA biosynthesis, UDP-Glc => UDP-GlcA => UDP-GalA (module M00999, complete in this genome)
1. UDP-glucose => UDP-glucuronate. UDP-glucose + H2O + 2 NAD+ <=> UDP-glucuronate + 2 NADH + 2 H+ (R00286, EC 1.1.1.22). Catalysed by UDPglucose 6-dehydrogenase: KPNIH24_10840.
2. UDP-glucuronate <=> UDP-D-galacturonate (R01385, EC 5.1.3.6). Catalysed by UDP-glucuronate 4-epimerase: KPNIH24_10845.

## UDP-Galf biosynthesis, UDP-Glc => UDP-Galf (module M01004, complete in this genome)
1. UDP-glucose <=> UDP-alpha-D-galactose (R00291, EC 5.1.3.2). Catalysed by UDP-glucose 4-epimerase: KPNIH24_20785.
2. UDP-alpha-D-galactose <=> UDP-alpha-D-galactofuranose (R00505, EC 5.4.99.9). Catalysed by UDP-galactopyranose mutase: KPNIH24_10865.

## Further reactions
* 1,6-Anhydro-N-acetyl-beta-muramate => N-Acetylmuramic acid 6-phosphate. ATP + 1,6-Anhydro-N-acetyl-beta-muramate + H2O <=> ADP + N-Acetylmuramic acid 6-phosphate (R12755, EC 2.7.1.170). Catalysed by anhydro-N-acetylmuramic acid kinase: anmK (KPNIH24_13650).
* N-Acetyl-D-glucosamine => N-Acetyl-D-glucosamine 6-phosphate. ATP + N-Acetyl-D-glucosamine <=> ADP + N-Acetyl-D-glucosamine 6-phosphate (R01201, EC 2.7.1.59). Catalysed by N-acetylglucosamine kinase: KPNIH24_18560.
* D-Fructose 6-phosphate <=> D-Mannose 6-phosphate. D-Mannose 6-phosphate <=> D-Fructose 6-phosphate (R00772, EC 5.3.1.8). Catalysed by mannose-6-phosphate isomerase: KPNIH24_16130.
* D-Glucosamine 6-phosphate => D-Fructose 6-phosphate. D-Glucosamine 6-phosphate + H2O <=> D-Fructose 6-phosphate + Ammonia (R00765, EC 3.5.99.6). Catalysed by glucosamine-6-phosphate deaminase: nagB (KPNIH24_21120).
* UDP-N-acetyl-alpha-D-glucosamine <=> UDP-N-acetyl-D-mannosamine (R00420, EC 5.1.3.14). Catalysed by UDP-N-acetylglucosamine 2-epimerase (non-hydrolysing): KPNIH24_00715.
* Chitin => N-Acetyl-D-glucosamine. Chitin + H2O <=> N-Acetyl-D-glucosamine + Chitin (R01206, EC 3.2.1.14). Catalysed by chitinase: KPNIH24_18175.
* N-Acetyl-D-mannosamine 6-phosphate <=> N-Acetyl-D-glucosamine 6-phosphate. N-Acetyl-D-glucosamine 6-phosphate <=> N-Acetyl-D-mannosamine 6-phosphate (R02087, EC 5.1.3.9). Catalysed by N-acylglucosamine-6-phosphate 2-epimerase: KPNIH24_05085.
* N-Acetyl-D-glucosamine 6-phosphate => D-Glucosamine 6-phosphate. N-Acetyl-D-glucosamine 6-phosphate + H2O <=> D-Glucosamine 6-phosphate + Acetate (R02059, EC 3.5.1.25). Catalysed by N-acetylglucosamine-6-phosphate deacetylase: nagA (KPNIH24_21125).
* N-Acetyl-D-glucosamine => N-Acetyl-D-glucosamine 6-phosphate. Protein N(pi)-phospho-L-histidine + N-Acetyl-D-glucosamine <=> Protein histidine + N-Acetyl-D-glucosamine 6-phosphate (R05199, EC 2.7.1.193). Catalysed by sugar PTS system EIIA component: KPNIH24_09495; N-acetylglucosamine PTS system EIICBA or EIICB component: KPNIH24_21115.
* Chitin => Chitobiose. Chitin + H2O <=> Chitobiose + Chitin (R02334, EC 3.2.1.14). Catalysed by chitinase: KPNIH24_18175.
* Chitobiose => N-Acetyl-D-glucosamine. Chitobiose + H2O <=> 2 N-Acetyl-D-glucosamine (R00022, EC 3.2.1.52). Catalysed by beta-N-acetylhexosaminidase: KPNIH24_18620.
* N-Acetylmuramic acid 6-phosphate <=> N-Acetyl-D-glucosamine 6-phosphate. (R)-Lactate + N-Acetyl-D-glucosamine 6-phosphate <=> N-Acetylmuramic acid 6-phosphate + H2O (R08555, EC 4.2.1.126). Catalysed by N-acetylmuramic acid 6-phosphate etherase: murQ (KPNIH24_25930), KPNIH24_15940.
* N-Acetylmuramate => N-Acetylmuramic acid 6-phosphate. N-Acetylmuramate + Protein N(pi)-phospho-L-histidine <=> N-Acetylmuramic acid 6-phosphate + Protein histidine (R08559, EC 2.7.1.192). Catalysed by sugar PTS system EIIA component: KPNIH24_09495; N-acetylmuramic acid PTS system EIICB component: murP (KPNIH24_25935).
* alpha-D-Glucose 6-phosphate <=> beta-D-Fructose 6-phosphate (R02740, EC 5.3.1.9). Catalysed by glucose-6-phosphate isomerase: pgi (KPNIH24_01350).
* alpha-D-Glucose 6-phosphate <=> D-Fructose 6-phosphate (R13199, EC 5.3.1.9). Catalysed by glucose-6-phosphate isomerase: pgi.
* D-Glucose 1-phosphate <=> ADP-glucose. ATP + D-Glucose 1-phosphate <=> Diphosphate + ADP-glucose (R00948, EC 2.7.7.27). Catalysed by glucose-1-phosphate adenylyltransferase: glgC (KPNIH24_24675).
* 1,4-beta-D-Xylan => D-Xylose. D-Xylose + 1,4-beta-D-Xylan <=> 1,4-beta-D-Xylan + H2O (R01433, EC 3.2.1.37). Catalysed by xylan 1,4-beta-xylosidase: KPNIH24_02910.
* UDP-L-arabinose <=> UDP-L-arabinofuranose (R09009, EC 5.4.99.9). Catalysed by UDP-galactopyranose mutase: KPNIH24_10865.
* D-Mannose => D-Mannose 6-phosphate. Protein N(pi)-phospho-L-histidine + D-Mannose <=> Protein histidine + D-Mannose 6-phosphate (R02630, EC 2.7.1.191). Catalysed by mannose PTS system EIIA component: KPNIH24_21885; mannose PTS system EIIAB component: KPNIH24_11820; mannose PTS system EIIC component: KPNIH24_11815; mannose PTS system EIID component: KPNIH24_11810.
* D-Fructose => D-Fructose 6-phosphate. ATP + D-Fructose <=> ADP + D-Fructose 6-phosphate (R00760, EC 2.7.1.4). Catalysed by fructokinase: KPNIH24_22140, KPNIH24_23420, KPNIH24_08035.
* D-Glucose => alpha-D-Glucose 6-phosphate. Protein N(pi)-phospho-L-histidine + D-Glucose <=> Protein histidine + alpha-D-Glucose 6-phosphate (R02738, EC 2.7.1.199). Catalysed by sugar PTS system EIIA component: KPNIH24_09495; glucose PTS system EIICB or EIICBA component: KPNIH24_18645; maltose/glucose PTS system EIICB component: KPNIH24_16145.

## Other genes on the map
* wecC (KPNIH24_00720): UDP-N-acetyl-D-mannosamine dehydrogenase [K02472; EC 1.1.1.336]
* KPNIH24_24920: UDP-4-amino-4-deoxy-L-arabinose formyltransferase [K10011; EC 2.1.2.13, 1.1.1.305]
* KPNIH24_24930: UDP-4-amino-4-deoxy-L-arabinose-oxoglutarate aminotransferase [K07806; EC 2.6.1.87]
* KPNIH24_24925: UDP phosphate 4-deoxy-4-formamido-L-arabinose transferase [K10012; EC 2.4.2.53]
* KPNIH24_24915: 4-deoxy-4-formamido-L-arabinose-phospho-UDP deformylase [K13014; EC 3.5.1.-]

## Modules complete in this genome
* UDP-Glc biosynthesis, Glc => UDP-Glc (M00549)
* UDP-Gal biosynthesis, Gal => UDP-Gal (M00554)
* UDP-GlcNAc biosynthesis, prokaryotes, Fru-6P => UDP-GlcNAc (M00909)
* UDP-MurNAc biosynthesis, Fru-6P => UDP-MurNAc (M00995)
* UDP-GlcA/GalA biosynthesis, UDP-Glc => UDP-GlcA => UDP-GalA (M00999)
* UDP-Galf biosynthesis, UDP-Glc => UDP-Galf (M01004)
